Inositol phosphate metabolism in Aggregatibacter aphrophilus W10433
Subsystem of AGORA2 Aggregatibacter aphrophilus W10433, a genome-scale metabolic model of Aggregatibacter aphrophilus W10433, version 2.01. It holds 6 reactions and 3 genes.

- 2-Inosose -> D-2,3-Diketo 4-deoxy-epi-inositol + H2O in the cytosol. 2-Inosose dehydratase (EC 4.2.1.44), encoded by Aggregatibacter_aphrophilus_W10433__.RAST.CDS.2135.
- D-2,3-Diketo 4-deoxy-epi-inositol + H2O -> 2-deoxy-5-keto-D-gluconic acid + H+ in the cytosol. D-2,3-Diketo 4-deoxy-epi-inositol dehydratase (EC 3.7.1), encoded by Aggregatibacter_aphrophilus_W10433__.RAST.CDS.2134.
- D-2,3-Diketo 4-deoxy-epi-inositol + H2O -> 5-Deoxy glucuronic acid + H+ in the cytosol. D-2,3-Dikety 4-deoxy-epi-inisitol dehydratase (EC 3.7.1.22), encoded by Aggregatibacter_aphrophilus_W10433__.RAST.CDS.2134.
- H2O + 1D-myo-inositol 1-phosphate(2-) -> myo-inositol + phosphate in the cytosol. Myo-Inositol 1-Phosphatase (EC 3.1.3.25), encoded by Aggregatibacter_aphrophilus_W10433__.RAST.CDS.2018.
- H2O + 1D-myo-inositol 3-phosphate(2-) -> myo-inositol + phosphate in the cytosol. Myo-Inositol 3-Phosphatase (EC 3.1.3.25), encoded by Aggregatibacter_aphrophilus_W10433__.RAST.CDS.2018.
- H2O + 1D-myo-inositol 4-phosphate(2-) -> myo-inositol + phosphate in the cytosol. Myo-Inositol 4-Phosphatase (EC 3.1.3.25), encoded by Aggregatibacter_aphrophilus_W10433__.RAST.CDS.2018.

Genes: Aggregatibacter_aphrophilus_W10433__.RAST.CDS.2135, Aggregatibacter_aphrophilus_W10433__.RAST.CDS.2134, Aggregatibacter_aphrophilus_W10433__.RAST.CDS.2018